One subsystem of Gut microbiome atlas model msp_0336, a genome-scale metabolic model of Bacteroides fluxus (metagenomic species pangenome msp_0336): 8 reactions.
The model file names no subsystems; reactions are grouped by the subsystem or pathway that their identifiers have in BiGG, VMH, KEGG or MetaCyc, so a group may be only a fragment of its pathway.

reaction | equation | compartment | EC | gene rule | PMID
Isocitrate:NADP+ oxidoreductase (decarboxylating) | NADP + Isocitrate → NADPH + CO2 + 2-Oxoglutarate | cytosol | 1.1.1.42 | - | -
glutathione:NADP+ oxidoreductase | NADPH + H+ + Oxidized glutathione → NADP + 2 GSH | cytosol | 1.6.4.2, 1.8.1.7 | - | -
Glutathione:hydrogen-peroxide oxidoreductase | H2O2 + 2 GSH → 2 H2O + Oxidized glutathione | cytosol | 1.11.1.9 | - | -
glutathione hydralase (periplasmic) | H2O + GSH ⇌ L-Glutamate + Cys-Gly | cytosol | 2.3.2.2, 3.4.11.4 | - | -
L-Glutamate:L-cysteine gamma-ligase (ADP-forming) | ATP + L-Glutamate + L-Cysteine → ADP + Phosphate + H+ + gamma-Glutamylcysteine | cytosol | 6.3.2.2 | - | -
membrane alanyl aminopeptidase | H2O + Cys-Gly ⇌ Glycine + L-Cysteine | cytosol | 3.4.11.2, 3.4.11.1, 3.4.11.23, 3.4.13.3 | - | -
2'-deoxyribonucleoside-diphosphate:tryparedoxin-disulfide | H2O + 2'-Deoxyribonucleoside diphosphate + Tryparedoxin disulfide → 2 H+ + Ribonucleoside diphosphate + Tryparedoxin | cytosol | 1.17.4.1 | - | -
2'-deoxyribonucleoside-diphosphate:trypanothione-disulfide | TSH + Ribonucleoside diphosphate → H2O + TSST + 2'-Deoxyribonucleoside diphosphate | cytosol | 1.17.4.1 | - | -

Subsystem: Glutathione metabolism